One subsystem of filtered-Reactions.tbl (DriesClose/Validation-PaRMMoSaHN), a genome-scale metabolic model of an organism or community that the file does not name: 5 reactions and 2 genes.

1. alpha-D-Glucose 1-phosphate 1,6-phosphomutase, EC 5.4.2.2, 2.7.5.1
   Glucose-1-phosphate ⇌ D-glucose-6-phosphate  (cytosol)
   Genes: KMAKEL_07510

2. D-Ribose 1,5-phosphomutase, EC 5.4.2.7, 2.7.5.6
   Ribose 1-phosphate ⇌ ribose-5-phosphate  (cytosol)
   Genes: KMAKEL_07510 or KMAKEL_08225

3. alpha-D-Hexose 1-phosphate 1,6-phosphomutase, EC 5.4.2.2, 2.7.5.1
   alpha-D-Hexose 1-phosphate ⇌ alpha-D-Hexose 6-phosphate  (cytosol)
   Genes: KMAKEL_07510

4. alpha-D-glucose 1,6-phosphomutase, EC 5.4.2.2, 2.7.5.1
   Glucose-1-phosphate ⇌ beta-D-Glucose 6-phosphate  (cytosol)
   Genes: KMAKEL_07510

5. D-Ribose 1,5-phosphomutase, EC 5.4.2.7, 2.7.5.6
   Ribose 1-phosphate ⇌ alpha-D-Ribose 5-phosphate  (cytosol)
   Genes: KMAKEL_07510 or KMAKEL_08225

Subsystem: glucose and glucose-1-phosphate degradation